iBsu1147_modify-checkpoint (tibbdc/ecBSU1), a genome-scale metabolic model of Bacillus subtilis subsp. subtilis str. 168: subsystems with one or two reactions
The model file names no subsystems; reactions are grouped by the subsystem or pathway that their identifiers have in BiGG, VMH, KEGG or MetaCyc, so a group may be only a fragment of its pathway.

ROS Detoxification
1. Catalase (EC 1.11.1.6) (CAT)
   2 H2O2 → 2 H2O + Oxygen  (cytosol)
   Genes: katX [BSU38630] or katE [BSU39050] or katA [BSU08820]

Glycolysis / Gluconeogenesis;Alanine and aspartate metabolism
1. Pyruvate dehydrogenase E1 component alpha subunit (EC 1.2.4.1);Pyruvate dehydrogenase E1 component beta subunit (EC 1.2.4.1)(BSU14590);Acetolactate synthase small subunit (EC 2.2.1.6)(BSU28300);Acetolactate synthase large subunit (EC 2.2.1.6)(BSU28310);Acetolactate synthase, catabolic (EC 2.2.1.6)(BSU36010) (PDHam1hi)
   H+ + Pyruvate + Thiamin diphosphate → 2-(alpha-Hydroxyethyl)thiamine diphosphate + CO2  (cytosol)
   Genes: pdhA [BSU14580] and pdhB [BSU14590]

Cell wall
1. Beta-hexosaminidase (EC 3.2.1.52) (HXAD)
   Chitobiose + H2O ⇌ 2 N-Acetyl-D-glucosamine  (cytosol)
   Genes: nagZ [BSU01660]
2. Putative teichuronic acid biosynthesis glycosyl transferase TuaH;Putative N-acetylgalactosaminyl-diphosphoundecaprenol glucuronosyltransferase(BSU35550);Putative teichuronic acid biosynthesis glycosyl transferase TuaC(BSU35590);Putative undecaprenyl-phosphate N-acetylgalactosaminyl 1-phosphate transferase|teichuronic acid biosynthesis glycosyltransferase TuaA(BSU35610);Teichuronic acid biosynthesis protein TuaF(BSU35560);Teichuronic acid biosynthesis protein TuaE, putative secreted polysaccharide polymerase(BSU35570);Teichuronic acid biosynthesis protein TuaB(BSU35600) (TEICH45)
   45 UDP-N-acetyl-D-galactosamine + 45 UDP-glucuronate ⇌ 45 H+ + teichuronic acid (GlcA + GalNac, 45 repeating unit) + 45 UDP + 45 UMP  (cytosol)
   Genes: tuaH [BSU35540] and tuaG [BSU35550] and tuaF [BSU35560] and tuaE [BSU35570] and tuaC [BSU35590] and tuaB [BSU35600] and tuaAn [BSU35610]

Biomass and maintenance functions
1. ATP maintenance requirement (ATPM), EC 3.6.1.15, 3.6.1.3, 3.6.1.5
   ATP + H2O → ADP + H+ + Orthophosphate  (cytosol)

UREA CYCLE
1. Urease alpha subunit (EC 3.5.1.5);Urease beta subunit (EC 3.5.1.5)(BSU36650);Urease gamma subunit (EC 3.5.1.5)(BSU36660) (UREA)
   H2O + 2 H+ + Urea → CO2 + 2 NH3  (cytosol)
   Genes: ureC [BSU36640] and ureB [BSU36650] and ureA [BSU36660]
2. Delta-1-pyrroline-5-carboxylate dehydrogenase (EC 1.5.1.12) (r0074)
   L-Glutamate 5-semialdehyde + H2O + NAD+ ⇌ L-Glutamate + 2 H+ + NADH  (cytosol)
   Genes: rocA [BSU37780] or putC [BSU03210]

NAD Biosynthesis
1. NAD synthetase (EC 6.3.1.5) (NADS1n)
   ATP + Deamino-NAD+ + NH3 → AMP + NAD+ + Pyrophosphate  (cytosol)
   Genes: nadE [BSU03130]
2. Quinolinate phosphoribosyltransferase [decarboxylating] (EC 2.4.2.19) (NNDPRm)
   2 H+ + 5-Phospho-alpha-D-ribose 1-diphosphate + Pyridine-2,3-dicarboxylate → CO2 + Nicotinate D-ribonucleotide + Pyrophosphate  (cytosol)
   Genes: nadC [BSU27860]

Cholesterol metabolism
1. 3-ketoacyl-CoA thiolase (EC 2.3.1.16)|Acetyl-CoA acetyltransferase (EC 2.3.1.9);3-ketoacyl-CoA thiolase [isoleucine degradation] (EC 2.3.1.16)(BSU24170) (ACACT1x)
   2 Acetyl-CoA ⇌ Acetoacetyl-CoA + CoA  (cytosol)
   Genes: yhfS [BSU10350] or mmgA [BSU24170] or fadA [BSU32830]
2. Hydroxymethylglutaryl-CoA synthase (EC 2.3.3.10) (HMGCOAS)
   Acetoacetyl-CoA + Acetyl-CoA + H2O → CoA + H+ + (S)-3-Hydroxy-3-methylglutaryl-CoA  (cytosol)
   Genes: pksG [BSU17150]

Amino sugar and nucleotide sugar metabolism
1. UDP-N-acetylglucosamine 4,6-dehydratase (EC 4.2.1.-) (R00293)
   UDP-glucose → UDP-4-dehydro-6-deoxy-D-glucose + H2O  (cytosol)
   Genes: spsMn [BSU19810]
2. UDP-glucuronate 5'-epimerase (EC 5.1.3.12) (R01387)
   UDP-glucuronate ⇌ UDP-L-iduronate  (cytosol)
   Genes: ytcB [BSU30870]

Pyruvate Met
1. Acylphosphate phosphohydrolase (EC 3.6.1.7), putative (ACYP_2)
   Acetyl phosphate + H2O → Acetate + 2 H+ + Orthophosphate  (cytosol)
   Genes: acyP [BSU07640]

Alanine, aspartate and glutamate metabolism
1. Aliphatic amidase amiE (EC 3.5.1.4) (AMID_1)
   Acetamide + H2O → Acetate + NH3  (cytosol)
   Genes: mtnU [BSU13570]

TCA cycle
1. Pyruvate carboxyl transferase (EC 6.4.1.1) (PC)
   ATP + HCO3- + Pyruvate → ADP + H+ + Oxaloacetate + Orthophosphate  (cytosol)
   Genes: pycA [BSU14860]

Amino Acid Metabolism
1. Alanine dehydrogenase (EC 1.4.1.1) (ALAD_L)
   L-Alanine + H2O + NAD+ ⇌ H+ + NADH + NH3 + Pyruvate  (cytosol)
   Genes: ald [BSU31930]
2. Glutamate N-acetyltransferase (EC 2.3.1.35)|N-acetylglutamate synthase (EC 2.3.1.1) (ORNTAC)
   N-Acetylornithine + L-Glutamate ⇌ N-Acetyl-L-glutamate + L-Ornithine  (cytosol)
   Genes: argJ [BSU11200]

Glycine, serine and threonine metabolism;Lysine biosynthesis
1. Aspartokinase (EC 2.7.2.4) (ASPK_1)
   L-Aspartate + ATP + H+ → 4-Phospho-L-aspartate + ADP  (cytosol)
   Genes: dapG [BSU16760] or lysCA [BSU28470] or thrD [BSU03790]

Nucleotide interconversion
1. Sulfate adenylyltransferase, dissimilatory-type (EC 2.7.7.4) (SADTn)
   ATP + H+ + Sulfate → Adenylyl sulfate + Pyrophosphate  (cytosol)
   Genes: yitA [BSU10920] or sat [BSU15590]
2. Deoxyadenosine kinase (EC 2.7.1.76)|Deoxyguanosine kinase (EC 2.7.1.113) (DADNKn)
   ATP + Deoxyadenosine → ADP + dAMP  (cytosol)
   Genes: dck [BSU00140] or dgk [BSU00150]

Nucleotide Metabolism
1. CTP synthase (EC 6.3.4.2) (CTPS1)
   ATP + NH3 + UTP → ADP + CTP + 2 H+ + Orthophosphate  (cytosol)
   Genes: pyrG [BSU37150]

Inositol Metabolism
1. Methylmalonate-semialdehyde dehydrogenase [inositol] (EC 1.2.1.27) (MMSAD3)
   CoA + 3-Oxopropanoate + NAD+ ⇌ Acetyl-CoA + CO2 + NADH  (cytosol)
   Genes: iolA [BSU39760]
2. Epi-inositol hydrolase (DKDID), EC 3.7.1
   3,5/4-Trihydroxycyclohexa-1,2-dione + H2O → 2-Deoxy-5-keto-D-gluconic acid + H+  (cytosol)
   Genes: iolD [BSU39730]

Dioxin degradation
1. Salicylate hydroxylase (EC 1.14.13.1) (R00818)
   2 H+ + NADH + Oxygen + Salicylate → Catechol + CO2 + H2O + NAD+  (cytosol)
   Genes: flvM [BSU07230]

Teichoic acid biosynthesis
1. Glycerol-3-phosphate cytidylyltransferase (EC 2.7.7.39) (G3PCT)
   CTP + sn-Glycerol 3-phosphate ⇌ CDP-glycerol + Pyrophosphate  (cytosol)
   Genes: tagD [BSU35740]
2. Heptaprenyl diphosphate synthase component II (EC 2.5.1.30);Heptaprenyl diphosphate synthase component I (EC 2.5.1.30)(BSU22760) (HEXTT)
   all-trans-Hexaprenyl diphosphate + Isopentenyl diphosphate → all-trans-Heptaprenyl diphosphate + Pyrophosphate  (cytosol)
   Genes: hepT [BSU22740] and hepS [BSU22760]

Stickland Reaction
1. D-alanine aminotransferase (EC 2.6.1.21) (D-aspartate aminotransferase) (D-amino acid aminotransferase) (D-amino acid transaminase) (DAAT) (ALATA_D)
   2-Oxoglutarate + D-Alanine → D-Glutamate + Pyruvate  (cytosol)
   Genes: dat [BSU09670]

Cofactor biosynthesis: Folate biosynthesis
1. 5,10-methylenetetrahydrofolate reductase (EC 1.5.1.20)|Homolog of homocysteine-binding domain (MTHFR3_1)
   5-Methyltetrahydrofolate + NADP+ ⇌ H+ + 5,10-Methylenetetrahydrofolate + NADPH  (cytosol)
   Genes: samT [BSU11010]

Ubiquinone Biosynthesis
1. 4-hydroxybenzoyl-CoA thioesterase family active site (4HBZFm), EC 3.1.2.23
   4-Hydroxybenzoyl-CoA + H2O → 4-Hydroxybenzoate + CoA + H+  (cytosol)
   Genes: yneP [BSU18040]

Lysine degradation
1. Butyrate-acetoacetate CoA-transferase subunit B (EC 2.8.3.9);Butyrate-acetoacetate CoA-transferase subunit A (EC 2.8.3.9)(BSU38990) (R01365)
   Acetoacetate + Butanoyl-CoA ⇌ Butanoic acid + Acetoacetyl-CoA  (cytosol)
   Genes: scoB [BSU38980] and scoA [BSU38990]

Glycolysis / Gluconeogenesis;Carbon fixation
1. Phosphoglycerate kinase (EC 2.7.2.3) (PGKm)
   3-Phospho-D-glycerate + ATP + H+ ⇌ 3-Phospho-D-glyceroyl phosphate + ADP  (cytosol)
   Genes: pgk [BSU33930]

Pentose phosphate pathway;Carbon fixation
1. Ribulose-phosphate 3-epimerase (EC 5.1.3.1) (RPEh)
   D-Ribulose 5-phosphate ⇌ D-Xylulose 5-phosphate  (cytosol)
   Genes: rpe [BSU15790]

Nucleic acid degradation
1. 5'-nucleotidase yjjG (EC 3.1.3.5);2',3'-cyclic-nucleotide 2'-phosphodiesterase (EC 3.1.4.16)|5'-nucleotidase (EC 3.1.3.5)(BSU07840) (3NTD7l)
   3'-AMP + H2O → Adenosine + H+ + Orthophosphate  (cytosol)
   Genes: yfkN [BSU07840] or pynN [BSU07330]

Phenylalanine metabolism
1. D-alanine aminotransferase (EC 2.6.1.21) (D-aspartate aminotransferase) (D-amino acid aminotransferase) (D-amino acid transaminase) (DAAT) (R01582)
   2-Oxoglutarate + D-Phenylalanine ⇌ D-Glutamate + Phenylpyruvate  (cytosol)
   Genes: dat [BSU09670]

Murein Biosynthesis
1. N-acetylneuraminate synthase (EC 2.5.1.56) (ACNPLYS)
   N-Acetyl-D-mannosamine + H2O + Phosphoenolpyruvate → N-Acetylneuraminate + H+ + Orthophosphate  (cytosol)
   Genes: spsE [BSU37870]

Carbon fixation
1. Fructose-bisphosphate aldolase class II (EC 4.1.2.13) (FBA3hi)
   D-Sedoheptulose 1,7-bisphosphate ⇌ Glycerone phosphate + D-Erythrose 4-phosphate  (cytosol)
   Genes: fbaA [BSU37120]

One carbon pool by folate
1. Dihydrofolate reductase (EC 1.5.1.3) (FOLR2_1)
   Dihydrofolate + NADP+ ⇌ Folate + H+ + NADPH  (cytosol)
   Genes: dfrA [BSU21810]
2. 5-formyltetrahydrofolate cyclo-ligase (EC 6.3.3.2) (FTCL)
   5-Formyltetrahydrofolate + ATP → ADP + 5,10-Methenyltetrahydrofolate + Orthophosphate  (cytosol)
   Genes: folN [BSU24890]

Lysine metabolism
1. AAPSAS (AADSACYCL), EC 1.2.1.31, 1.4.1.18
   L-2-Aminoadipate 6-semialdehyde → H2O + H+ + 2,3,4,5-Tetrahydropyridine-2-carboxylate  (cytosol)
2. PPD2CSPp spontaneous cyclization reaction (AOXHEXCYCL)
   6-Amino-2-oxohexanoate → 1,2-Didehydropiperidine-2-carboxylate + H2O + H+  (cytosol)

Raffinose Metabolism
1. Sucrose-6-phosphate hydrolase (EC 3.2.1.26) (RAFH)
   H2O + Raffinose ⇌ D-Fructose + Melibiose  (cytosol)
   Genes: sacA [BSU38040]

Phosphate and sulfur
1. Trimetaphosphate hydrolase (TMPHi)
   H2O + Trimetaphosphate ⇌ H+ + Triphosphate  (cytosol)

Alternate Carbon and Nitrogen source, Amines and Polyamines Metabolism
1. Betaine aldehyde dehydrogenase (EC 1.2.1.8) (BETALDHy)
   Betaine aldehyde + H2O + NADP+ → Betaine + 2 H+ + NADPH  (cytosol)
   Genes: gbsA [BSU31060]

4 hydroxyphenylacetate catabolism
1. 4-hydroxyphenylacetate 3-monooxygenase (EC 1.14.13.3) (4HOXPACMON)
   4-Hydroxyphenylacetate + H+ + NADH + Oxygen → 3,4-Dihydroxyphenylacetate + H2O + NAD+  (cytosol)
   Genes: yoaI [BSU18620]

Aminobenzoate degradation
1. Alkaline phosphatase (EC 3.1.3.1) (R03024)
   4-Nitrophenyl phosphate + H2O → 4-Nitrophenol + H+ + Orthophosphate  (cytosol)
   Genes: phoB [BSU05740]
2. Aliphatic amidase amiE (EC 3.5.1.4) (R05590)
   Benzamide + H2O → Benzoate + NH3  (cytosol)
   Genes: mtnU [BSU13570]

Penicillin and cephalosporin biosynthesis
1. cephalosporin C deacetylase (R03062)
   Cephalosporin C + H2O ⇌ Deacetylcephalosporin C + Acetate + H+  (cytosol)
   Genes: cah [BSU03180]

Folate biosynthesis
1. Dihydropteroate synthase (EC 2.5.1.15) (DHPS)
   4-Aminobenzoate + 2-Amino-4-hydroxy-6-hydroxymethyl-7,8-dihydropteridine ⇌ Dihydropteroate + H2O  (cytosol)
   Genes: folP [BSU00770]
2. Alkaline phosphatase (EC 3.1.3.1) (AKP1_1)
   2-Amino-4-hydroxy-6-(erythro-1,2,3-trihydroxypropyl)dihydropteridine triphosphate + 3 H2O → 2-Amino-4-hydroxy-6-(D-erythro-1,2,3-trihydroxypropyl)-7,8- dihydropteridine + 3 H+ + 3 Orthophosphate  (cytosol)
   Genes: phoB [BSU05740] or phoA [BSU09410]

Aromatic Acid Breakdown
1. 4-hydroxyphenylacetate 3-monooxygenase (EC 1.14.13.3) (3HPAOX)
   3-Hydroxyphenylacetate + H+ + NADH + Oxygen → 3,4-Dihydroxyphenylacetate + H2O + NAD+  (cytosol)
   Genes: yoaI [BSU18620]

Proline Metabolism
1. L glutamate 5 semialdehyde dehydratase  reversible  mitochondrial (G5SADrm)
   L-Glutamate 5-semialdehyde → (S)-1-Pyrroline-5-carboxylate + H2O + H+  (cytosol)

Riboflavin metabolism
1. 5-amino-6-(5-phosphoribosylamino)uracil reductase (EC 1.1.1.193)|Diaminohydroxyphosphoribosylaminopyrimidine deaminase (EC 3.5.4.26) (AUNOR)
   5-Amino-6-(5'-phosphoribitylamino)uracil + NADP+ ⇌ 5-Amino-6-(5'-phosphoribosylamino)uracil + H+ + NADPH  (cytosol)
   Genes: ribD [BSU23280]

tRNA Metabolism
1. Glutamyl-tRNA synthetase (EC 6.1.1.17)|Glutamyl-tRNA(Gln) synthetase (GLUTRS_Gln)
   ATP + L-Glutamate + tRNA(Gln) → AMP + L-Glutamyl-tRNA(Gln) + Pyrophosphate  (cytosol)
   Genes: gltX [BSU00920]

Cyanoamino acid metabolism
1. Gamma-glutamyltranspeptidase (EC 2.3.2.2) (R03971)
   3-Cyano-L-alanine + L-Glutamate + H+ → gamma-Glutamyl-beta-aminopropiononitrile + CO2 + H2O  (cytosol)
   Genes: ggt [BSU18410]

Primary bile acid biosynthesis
1. Choloylglycine hydrolase (EC 3.5.1.24) (R03975)
   Glycochenodeoxycholate + H2O ⇌ Chenodeoxycholate + Glycine  (cytosol)
   Genes: yxeI [BSU39540]
2. Choloylglycine hydrolase (EC 3.5.1.24) (R05835)
   Glycocholate + H2O ⇌ 3alpha,7alpha,12alpha-Trihydroxy-5beta-cholanate + Glycine  (cytosol)
   Genes: yxeI [BSU39540]

Peptidoglycan biosynthesis
1. Germination-specific N-acetylmuramoyl-L-alanine amidase (EC 3.5.1.28), cell wall hydrolase CwlD;N-acetylmuramoyl-L-alanine amidase cwlH precursor (EC 3.5.1.28)(BSU25710);N-acetylmuramoyl-L-alanine amidase xlyB (EC 3.5.1.28) (Cell wall hydrolase) (Autolysin)(BSU12460);N-acetylmuramoyl-L-alanine amidase xlyA (EC 3.5.1.28) (Cell wall hydrolase) (Autolysin)(BSU12810);Sporulation-specific N-acetylmuramoyl-L-alanine amidase (EC 3.5.1.28) (Cell wall hydrolase) (Autolysin)(BSU17410);N-acetylmuramoyl-L-alanine amidase cwlA (EC 3.5.1.28) (Cell wall hydrolase) (Autolysin)(BSU25900);N-acetylmuramoyl-L-alanine amidase(BSU02600);N-acetylmuramoyl-L-alanine amidase(BSU13820);N-acetylmuramoyl-L-alanine amidase(BSU22930);N-acetylmuramoyl-L-alanine amidase(BSU21410);N-acetylmuramoyl-L-alanine amidase(BSU27580);N-acetylmuramoyl-L-alanine amidase (major autolysin) (CWBP49)(BSU35620);N-acetylmuramoyl-L-alanine amidase(BSU24190);N-acetylmuramoyl-L-alanine amidase, family 4(BSU31120) (AMAA)
   N-Acetylmuramoyl-Ala + H2O ⇌ N-Acetyl-D-muramoate + L-Alanine  (cytosol)
   Genes: cwlD [BSU01530] or cwlH [BSU25710] or xlyB [BSU12460] or xlyA [BSU12810] or cwlC [BSU17410] or cwlA [BSU25900] or cwlJ [BSU02600] or ykvT [BSU13820] or sleB [BSU22930] or blyA [BSU21410] or yrvJ [BSU27580] or lytC [BSU35620] or yqiI [BSU24190] or lytG [BSU31120]
2. UDP-N-acetylglucosamine--N-acetylmuramyl-(pentapeptide) pyrophosphoryl-undecaprenol N-acetylglucosamine transferase (EC 2.4.1.227) (R05032)
   UDP-N-acetyl-D-glucosamine + Undecaprenyl-diphospho-N-acetylmuramoyl-L-alanyl-D-glutamyl-meso- 2,6-diaminopimeloyl-D-alanyl-D-alanine ⇌ Undecaprenyl-diphospho-N-acetylmuramoyl-(N-acetylglucosamine)-L- alanyl-D-glutamyl-meso-2,6-diaminopimeloyl-D-alanyl-D-alanine + UDP  (cytosol)
   Genes: murG [BSU15220]

Tetrahydrobiopterin
1. 6-pyruvoyl tetrahydrobiopterin synthase (PTHPS), EC 4.2.3.12
   2-Amino-4-hydroxy-6-(erythro-1,2,3-trihydroxypropyl)dihydropteridine triphosphate ⇌ 6-Pyruvoyltetrahydropterin + Triphosphate  (cytosol)
   Genes: queD [BSU13730]

Selenocompound metabolism
1. Methionyl-tRNA synthetase (R04773)
   L-Selenomethionine + ATP + tRNA(Met) → AMP + Pyrophosphate + Selenomethionyl-tRNA(Met)  (cytosol)
   Genes: metS [BSU00380]

Chlorocyclohexane and chlorobenzene degradation
1. 2-haloalkanoic acid dehalogenase (EC 3.8.1.2) (R05287)
   Chloroacetic acid + H2O ⇌ Chloride + Glycolate + H+  (cytosol)
   Genes: ysaA [BSU28940]

Aromatic Compounds Degradation, Toluene Pathway
1. 4-oxalocrotonate tautomerase (EC 5.3.2.-) (4OT2)
   2-Hydroxy-5-methyl-cis,cis-muconate ⇌ 2-Oxo-5-methyl-cis-muconate  (cytosol)
   Genes: hmtB [BSU37540]

poly(ribitol phosphate) wall teichoic acid biosynthesis I (B. subtilis)
1. N-acetylmannosaminyltransferase (EC 2.4.1.187) (R05566)
   UDP-N-acetyl-D-mannosamine + N-Acetyl-D-glucosaminyldiphosphoundecaprenol ⇌ N-Acetyl-beta-D-mannosaminyl-1,4-N-acetyl-D- glucosaminyldiphosphoundecaprenol + UDP  (cytosol)
   Genes: tagA [BSU35750]

Quinone Biosynthesis
1. Heptaprenyl diphosphate synthase component II (EC 2.5.1.30);Heptaprenyl diphosphate synthase component I (EC 2.5.1.30)(BSU22760) (PPTTm)
   Isopentenyl diphosphate + all-trans-Pentaprenyl diphosphate → all-trans-Hexaprenyl diphosphate + Pyrophosphate  (cytosol)
   Genes: hepT [BSU22740] and hepS [BSU22760]

Polycyclic aromatic hydrocarbon degradation
1. Salicylate hydroxylase (EC 1.14.13.1) (R05632)
   1-Hydroxy-2-naphthoate + 2 H+ + NADH + Oxygen → CO2 + H2O + NAD+ + Naphthalene-1,2-diol  (cytosol)
   Genes: flvM [BSU07230]

Other Amino Acid Metabolism
1. Glycine oxidase ThiO (EC 1.4.3.19) (DALAOX)
   D-Alanine + H2O + Oxygen → H2O2 + NH3 + Pyruvate  (cytosol)
   Genes: thiO [BSU11670]

Other function
1. Probable beta-lactamase ybxI precursor (EC 3.5.2.6);Beta-lactamase class A(BSU18800);beta-lactamase(BSU01670) (BLACT)
   H2O + Penicillin → H+ + Penicilloic acid  (cytosol)
   Genes: penP [BSU18800] or ybxI [BSU02090] or amiE [BSU01670]
2. Dipicolinate synthase subunit A (EC 4.2.1.52);Dipicolinate synthase subunit B(BSU16740) (26DPAi)
   L-2,3-Dihydrodipicolinate + NAD+ ⇌ Dipicolinate + H+ + NADH  (cytosol)
   Genes: spoVFA [BSU16730] and spoVFB [BSU16740]

siderophore biosynthesis
1. Spore photoproduct lyase (EC 4.1.99.-) (SALSYN)
   Isochorismate → Pyruvate + Salicylate  (cytosol)
   Genes: splB [BSU13930]

Lipoic acid metabolism
1. Lipoate-protein ligase A (R07771)
   Apoprotein + Lipoyl-AMP ⇌ Protein N6-(lipoyl)lysine + AMP + H+  (cytosol)
   Genes: lipM [BSU24530]

Ascorbate and aldarate metabolism
1. Glucarate dehydratase (EC 4.2.1.40) (R08056)
   D-Glucarate → 2-Dehydro-3-deoxy-D-glucarate + H2O  (cytosol)
   Genes: gudD [BSU02490]

fructoselysine and psicoselysine degradation
1. Fructoselysine 6-phosphate deglycase (EC 3.5.-.-) (R08125)
   Fructoselysine 6-phosphate + H2O ⇌ D-Glucose 6-phosphate + L-Lysine  (cytosol)
   Genes: frlB [BSU32610]

Aminoacyl-tRNA biosynthesis
1. Seryl-tRNA synthetase (R08218)
   tRNA(Sec) + ATP + L-Serine → AMP + Pyrophosphate + L-Seryl-tRNA(Sec)  (cytosol)
   Genes: serS [BSU00130]

Phosphonate and phosphinate metabolism
1. Putative phosphinothricin acetyltransferase ywnH (PPT N-acetyltransferase) (EC 2.3.1.183) (R08871)
   Demethylphosphinothricin + Acetyl-CoA → N-Acetyldemethylphosphinothricin + CoA  (cytosol)
   Genes: ywnH [BSU36560]

arachidonate metabolites biosynthesis
1. Gamma-glutamyltranspeptidase (EC 2.3.2.2) (rxn02727)
   H2O + Leukotriene C4 ⇌ Leukotriene D4 + L-Glutamate  (cytosol)
   Genes: ggt [BSU18410]

Transport, ABC system
1. Choline ABC transport system, permease protein OpuBD;Choline ABC transport system, choline-binding protein OpuBC(BSU33710);Choline ABC transport system, permease protein OpuBB(BSU33720);Choline ABC transport system, ATP-binding protein OpuBA(BSU33730);Osmotically activated L-carnitine/choline ABC transporter, permease protein OpuCD(BSU33800);Osmotically activated L-carnitine/choline ABC transporter, substrate-binding protein OpuCC(BSU33810);Osmotically activated L-carnitine/choline ABC transporter, permease protein OpuCB(BSU33820);Osmotically activated L-carnitine/choline ABC transporter, ATP-binding protein OpuCA(BSU33830) (CHOLSabc)
   ATP [cytosol] + Choline sulfate, extracellular [extracellular space] + H2O [cytosol] → ADP [cytosol] + Choline sulfate [cytosol] + H+ [cytosol] + Orthophosphate [cytosol]
   Genes: (opuBD [BSU33700] and opuBC [BSU33710] and opuBB [BSU33720] and opuBA [BSU33730]) or (opuCD [BSU33800] and opuCC [BSU33810] and opuCB [BSU33820] and opuCA [BSU33830])

Transport, Outer Membrane Porin
1. Potassium efflux system KefA protein|Small-conductance mechanosensitive channel (Ktex)
   Potassium, extracellular [extracellular space] ⇌ Potassium [cytosol]
   Genes: mscT [BSU14210] or mscC [BSU07940]

Coenzymes and prosthetic groups
1. 1,4-dihydroxy-2-naphthoate octaprenyltransferase (EC 2.5.1.-) (DHNAOT7)
   1,4-Dihydroxy-2-naphthoate + all-trans-Heptaprenyl diphosphate + NAD+ → 2 Demethylmenaquinone 7 + CO2 + NADH + Pyrophosphate  (cytosol)
   Genes: menA [BSU38490]
2. Heme C synthase (HEMECS)
   2 L-Cysteine + Heme ⇌ Heme C  (cytosol)

2PG transport
1. D Glycerate 2 phosphate transport inout via proton symport (2PGt6)
   2-Phospho-D-glycerate, extracellular [extracellular space] + H+, extracellular [extracellular space] ⇌ 2-Phospho-D-glycerate [cytosol] + H+ [cytosol]

3PG transport
1. 3 Phospho D glycerate transport inout via proton symport (3PGt6)
   3-Phospho-D-glycerate, extracellular [extracellular space] + H+, extracellular [extracellular space] ⇌ 3-Phospho-D-glycerate [cytosol] + H+ [cytosol]

Putative Transporters
1. D-glucarate permease (GALCTt2r)
   D-Galactarate, extracellular [extracellular space] + H+, extracellular [extracellular space] ⇌ D-Galactarate [cytosol] + H+ [cytosol]
   Genes: gudP [BSU02480]
2. D-glucarate permease (GLCRt2r)
   D-Glucarate, extracellular [extracellular space] + H+, extracellular [extracellular space] ⇌ D-Glucarate [cytosol] + H+ [cytosol]
   Genes: gudP [BSU02480]

Transport, mitochondria
1. catalyses ATP-dependent electrogenic Na+ extrusion without mechanistically coupled H+ or K+ uptake (NA1ATPasem), EC 3.6.3.15, 3.6.3.7
   ATP [cytosol] + H2O [cytosol] + Sodium [cytosol] → ADP [cytosol] + H+ [cytosol] + Sodium, extracellular [extracellular space] + Orthophosphate [cytosol]
   Genes: natA [BSU02750] and natB [BSU02760]
2. Xanthine permease (URATEtm)
   H+, extracellular [extracellular space] + Urate, extracellular [extracellular space] ⇌ H+ [cytosol] + Urate [cytosol]
   Genes: pucJ [BSU32430] or pucK [BSU32440]

DGLU transport
1. D glutamate transport in via proton symport (GLU_Dt2)
   D-Glutamate [cytosol] + H+ [cytosol] → D-Glutamate, extracellular [extracellular space] + H+, extracellular [extracellular space]

1 2 Propanediol Catabolism
1. Methylmalonate-semialdehyde dehydrogenase [inositol] (EC 1.2.1.27) (MMSAD2)
   CoA + NAD+ + Propanal ⇌ H+ + NADH + Propanoyl-CoA  (cytosol)
   Genes: iolA [BSU39760]

acetoin degradation
1. Dihydrolipoamide dehydrogenase of acetoin dehydrogenase (EC 1.8.1.4);Acetoin dehydrogenase E1 component alpha-subunit (EC 1.2.4.-)(BSU08060);Acetoin dehydrogenase E1 component beta-subunit (EC 1.2.4.-)(BSU08070);Dihydrolipoamide acetyltransferase component (E2) of acetoin dehydrogenase complex (EC 2.3.1.-)(BSU08080) (rxn09953)
   Acetoin + CoA + NAD+ → Acetaldehyde + Acetyl-CoA + H+ + NADH  (cytosol)
   Genes: acoA [BSU08060] and acoB [BSU08070] and acoC [BSU08080] and acoL [BSU08090]

Cell wall biosynthesis
1. Poly(glycerol-phosphate) alpha-glucosyltransferase (EC 2.4.1.52) (PGPAGT)
   45(Phosphoglyceryl)-N-Acetyl-beta-D-mannosaminyl-1,4-N-acetyl-D-glucosaminyldiphosphoundecaprenol + 45 UDP-glucose ⇌ 45(Glucosyl-phosphoglyceryl)-N-Acetyl-beta-D-mannosaminyl-1,4-N-acetyl-D-glucosaminyldiphosphoundecaprenol + 45 UDP  (cytosol)
   Genes: tagE [BSU35730]

Glycerolipid metabolism
1. Phosphate:acyl-ACP acyltransferase PlsX;Acyl-phosphate:glycerol-3-phosphate O-acyltransferase PlsY(BSU18070) (G3PAT160_1), EC 2.3.1.15
   sn-Glycerol 3-phosphate + Palmitoyl-CoA → 1-hexadecanoyl-sn-glycerol 3-phosphate + CoA  (cytosol)
   Genes: plsX [BSU15890] and plsY [BSU18070]

superpathway of phospholipid biosynthesis I (bacteria)
1. Phosphate:acyl-ACP acyltransferase PlsX;Acyl-phosphate:glycerol-3-phosphate O-acyltransferase PlsY(BSU18070) (rxn10204), EC 2.3.1.15
   sn-Glycerol 3-phosphate + Stearoyl-CoA → 1-octadecanoyl-sn-glycerol 3-phosphate + CoA  (cytosol)
   Genes: plsX [BSU15890] and plsY [BSU18070]

ATP-driven transport
1. Glycine betaine ABC transport system, ATP-binding protein OpuAA (EC 3.6.3.32);Glycine betaine ABC transport system, permease protein OpuAB(BSU02990);Glycine betaine ABC transport system, glycine betaine-binding protein OpuAC(BSU03000) (GLYabc)
   ATP [cytosol] + Glycine, extracellular [extracellular space] + H2O [cytosol] → ADP [cytosol] + Glycine [cytosol] + H+ [cytosol] + Orthophosphate [cytosol]
   Genes: opuAA [BSU02980] and opuAB [BSU02990] and opuAC [BSU03000]